A KEGG organism pathway
Organism: Mycobacterium intracellulare subsp. yongonense (Prokaryotes > Bacteria > Actinomycetota > Mycobacterium)
Genes are placed on KEGG's reference pathway by orthology. The organism may not use every step.

Reaction sequence 1
1. Acetyl-CoA + Oxaloacetate <=> Citrate. Citrate + CoA <=> Acetyl-CoA + H2O + Oxaloacetate (R00351, EC 2.3.3.1, 2.3.3.5). Catalysed by citrate synthase: OEM_03110, OEM_08970, OEM_09010.
2. Citrate <=> Isocitrate. Citrate <=> cis-Aconitate + H2O (R01325, EC 4.2.1.3). Catalysed by aconitate hydratase: OEM_30740, OEM_17460. Then: Isocitrate <=> cis-Aconitate + H2O (R01900, EC 4.2.1.3). Catalysed by aconitate hydratase: OEM_30740, OEM_17460. Alternatively: Citrate <=> Isocitrate (R01324, EC 4.2.1.3). Catalysed by aconitate hydratase: OEM_30740, OEM_17460.
3. Isocitrate => 2-Oxoglutarate. Isocitrate + NADP+ <=> Oxalosuccinate + NADPH + H+ (R01899, EC 1.1.1.42). Catalysed by isocitrate dehydrogenase: OEM_42080, OEM_42090. Then: Oxalosuccinate <=> 2-Oxoglutarate + CO2 (R00268, EC 1.1.1.42). Catalysed by isocitrate dehydrogenase: OEM_42080, OEM_42090. Alternatively: Isocitrate + NADP+ <=> 2-Oxoglutarate + CO2 + NADPH + H+ (R00267, EC 1.1.1.42). Catalysed by isocitrate dehydrogenase: OEM_42080, OEM_42090.
4. 2-Oxoglutarate + Enzyme N6-(lipoyl)lysine => [Dihydrolipoyllysine-residue succinyltransferase] S-succinyldihydrolipoyllysine. 2-Oxoglutarate + Thiamin diphosphate <=> 3-Carboxy-1-hydroxypropyl-ThPP + CO2 (R00621, EC 1.2.4.2). Catalysed by multifunctional 2-oxoglutarate metabolism enzyme: OEM_13090. Then: 3-Carboxy-1-hydroxypropyl-ThPP + Enzyme N6-(lipoyl)lysine <=> [Dihydrolipoyllysine-residue succinyltransferase] S-succinyldihydrolipoyllysine + Thiamin diphosphate (R03316, EC 1.2.4.2). Catalysed by multifunctional 2-oxoglutarate metabolism enzyme: OEM_13090. Alternatively: 2-Oxoglutarate + Enzyme N6-(lipoyl)lysine <=> [Dihydrolipoyllysine-residue succinyltransferase] S-succinyldihydrolipoyllysine + CO2 (R01700, EC 1.2.4.2). Catalysed by multifunctional 2-oxoglutarate metabolism enzyme: OEM_13090.
5. [Dihydrolipoyllysine-residue succinyltransferase] S-succinyldihydrolipoyllysine <=> Succinyl-CoA + Enzyme N6-(dihydrolipoyl)lysine. Succinyl-CoA + Enzyme N6-(dihydrolipoyl)lysine <=> CoA + [Dihydrolipoyllysine-residue succinyltransferase] S-succinyldihydrolipoyllysine (R02570, EC 2.3.1.61). Catalysed by multifunctional 2-oxoglutarate metabolism enzyme: OEM_13090.
6. Enzyme N6-(dihydrolipoyl)lysine <=> Enzyme N6-(lipoyl)lysine. Enzyme N6-(dihydrolipoyl)lysine + NAD+ <=> Enzyme N6-(lipoyl)lysine + NADH + H+ (R07618, EC 1.8.1.4). Catalysed by dihydrolipoyl dehydrogenase: OEM_45970.
Alternative to steps 4-5: 2-Oxoglutarate <=> Succinyl-CoA. 2 Reduced ferredoxin + Succinyl-CoA + CO2 + 2 H+ <=> 2 Oxidized ferredoxin + 2-Oxoglutarate + CoA (R01197, EC 1.2.7.11, 1.2.7.3). Catalysed by 2-oxoglutarate/2-oxoacid ferredoxin oxidoreductase subunit alpha: OEM_15810; 2-oxoglutarate/2-oxoacid ferredoxin oxidoreductase subunit beta: OEM_15820.
7. Succinyl-CoA <=> Succinate. ATP + Succinate + CoA <=> ADP + Orthophosphate + Succinyl-CoA (R00405, EC 6.2.1.5). Catalysed by succinyl-CoA synthetase alpha subunit: OEM_09620; succinyl-CoA synthetase beta subunit: OEM_09610.
8. Succinate <=> Fumarate. Quinone + Succinate <=> Hydroquinone + Fumarate (R02164, EC 1.3.5.1). Catalysed by succinate dehydrogenase flavoprotein subunit: OEM_48340, OEM_41940; succinate dehydrogenase iron-sulfur subunit: OEM_48350, OEM_17500, OEM_41950; succinate dehydrogenase cytochrome b subunit: OEM_41920; succinate dehydrogenase membrane anchor subunit: OEM_41930.
9. Fumarate <=> (S)-Malate. (S)-Malate <=> Fumarate + H2O (R01082, EC 4.2.1.2). Catalysed by fumarate hydratase, class II: OEM_11380.
10. (S)-Malate => Oxaloacetate. (S)-Malate + NAD+ <=> Oxaloacetate + NADH + H+ (R00342, EC 1.1.1.37). Catalysed by malate dehydrogenase: OEM_13040. Alternatively: (S)-Malate + Quinone <=> Oxaloacetate + Hydroquinone (R00361, EC 1.1.5.4). Catalysed by malate dehydrogenase (quinone): OEM_35790.

Reaction sequence 2
1. Pyruvate + Thiamin diphosphate => 2-(alpha-Hydroxyethyl)thiamine diphosphate. Pyruvate + Thiamin diphosphate <=> 2-(alpha-Hydroxyethyl)thiamine diphosphate + CO2 (R00014, EC 1.2.4.1). Catalysed by pyruvate dehydrogenase E1 component: OEM_19720.
2. 2-(alpha-Hydroxyethyl)thiamine diphosphate + Enzyme N6-(lipoyl)lysine <=> [Dihydrolipoyllysine-residue acetyltransferase] S-acetyldihydrolipoyllysine + Thiamin diphosphate (R03270, EC 1.2.4.1). Catalysed by pyruvate dehydrogenase E1 component: OEM_19720.
3. [Dihydrolipoyllysine-residue acetyltransferase] S-acetyldihydrolipoyllysine <=> Acetyl-CoA + Enzyme N6-(dihydrolipoyl)lysine. Acetyl-CoA + Enzyme N6-(dihydrolipoyl)lysine <=> CoA + [Dihydrolipoyllysine-residue acetyltransferase] S-acetyldihydrolipoyllysine (R02569, EC 2.3.1.12). Catalysed by pyruvate dehydrogenase E2 component (dihydrolipoyllysine-residue acetyltransferase): OEM_20340.
Alternative to steps 1-3: Pyruvate => Acetyl-CoA. Pyruvate + CoA + NAD+ <=> Acetyl-CoA + CO2 + NADH + H+ (R00209, EC 1.2.1.104). Catalysed by pyruvate dehydrogenase E1 component: OEM_19720; dihydrolipoyl dehydrogenase: OEM_45970; pyruvate dehydrogenase E2 component (dihydrolipoyllysine-residue acetyltransferase): OEM_20340. Alternatively: 2 Reduced ferredoxin + Acetyl-CoA + CO2 + 2 H+ <=> 2 Oxidized ferredoxin + Pyruvate + CoA (R01196, EC 1.2.7.11). Catalysed by 2-oxoglutarate/2-oxoacid ferredoxin oxidoreductase subunit alpha: OEM_15810; 2-oxoglutarate/2-oxoacid ferredoxin oxidoreductase subunit beta: OEM_15820.
4. Enzyme N6-(dihydrolipoyl)lysine <=> Enzyme N6-(lipoyl)lysine. Reaction R07618 (OEM_45970), as in step 6 of reaction sequence 1.

Further reactions
Oxaloacetate => Phosphoenolpyruvate. GTP + Oxaloacetate <=> GDP + Phosphoenolpyruvate + CO2 (R00431, EC 4.1.1.32). Catalysed by phosphoenolpyruvate carboxykinase (GTP): OEM_49030.
Oxaloacetate => Phosphoenolpyruvate. ITP + Oxaloacetate <=> IDP + Phosphoenolpyruvate + CO2 (R00726, EC 4.1.1.32). Catalysed by phosphoenolpyruvate carboxykinase (GTP): OEM_49030.
Pyruvate => Oxaloacetate. ATP + Pyruvate + HCO3- <=> ADP + Orthophosphate + Oxaloacetate (R00344, EC 6.4.1.1). Catalysed by pyruvate carboxylase: OEM_03100.

The pathway described above: Citrate cycle (TCA cycle) - Mycobacterium intracellulare subsp. yongonense
KEGG pathway myo00020
Class: Metabolism > Carbohydrate metabolism

Modules complete in this genome
Citrate cycle, first carbon oxidation, oxaloacetate => 2-oxoglutarate (M00010)
Citrate cycle, second carbon oxidation, 2-oxoglutarate => oxaloacetate (M00011)
Gluconeogenesis, oxaloacetate => fructose-6P (M00003)
Citrate cycle (TCA cycle, Krebs cycle) (M00009)
Pyruvate oxidation, pyruvate => acetyl-CoA (M00307)
Methylcitrate cycle (M00982)
